1950498.0 (lanl/friendlyNets): Glycerolipid metabolism
Organism: Bacteroidales bacterium UBA3681
3 reactions and 6 genes.
The model file names no subsystems; reactions are grouped by the subsystem or pathway that their identifiers have in BiGG, VMH, KEGG or MetaCyc, so a group may be only a fragment of its pathway.

- ATP + Glycerol => ADP + H+ + Glycerol-3-phosphate in the cytosol. ATP:glycerol 3-phosphotransferase (EC 2.7.1.30), encoded by MDA3823571.1.
- NAD + Glycerol <=> NADH + H+ + D-Glyceraldehyde in the cytosol. Glycerol:NAD+ oxidoreductase (EC 1.1.1.-, 1.1.1.1, 1.1.1.21), encoded by MDA3821900.1 or MDA3821302.1 or MDA3823332.1 or MDA3824282.1.
- H2O + NAD + D-Glyceraldehyde => Glycerate + NADH + 2 H+ in the cytosol. D-Glyceraldehyde:NAD+ oxidoreductase (EC 1.2.1.3), encoded by MDA3824290.1.